Energy Metabolism in an organism or community that the file does not name
Subsystem of R. opacus model A (LBLQMM/RhodococcusGSM), a genome-scale metabolic model of an organism or community that the file does not name. It holds 10 reactions and 14 genes.
The model file names no subsystems; reactions are grouped by the subsystem or pathway that their identifiers have in BiGG, VMH, KEGG or MetaCyc, so a group may be only a fragment of its pathway.

- 2 Flavodoxin reduced + H+ + NADH + 2 NADP+ <-> 2 Flavodoxin semi oxidized + NAD+ + 2 NADPH in the cytosol. Flavodoxin : nadp reductase, encoded by WP_005239112.1.
- FADH2 + Ubiquinone -> FAD + Ubiquinol in the cytosol. Succinate dehydrogenase cytochrome b, encoded by WP_005239484.1.
- H+ [cytosol] + Menaquinol 8 [cytosol] + 2 Ferricytochrome c [cytosol] -> Menaquinone 8 [cytosol] + 3 H+ [periplasm] + 2 Ferrocytochrome C [cytosol]. Menaquinone cytochrome oxidoreductase (periplasmic) 3 proton translocated / 2e-, encoded by WP_005238365.1 or WP_005245019.1.
- FADH2 + Menaquinone 8 -> FAD + Menaquinol 8 in the cytosol. Menaquinone:FAD oxidoreductase, encoded by WP_005238278.1 or WP_005240334.1 or (WP_005238278.1 and WP_005240335.1).
- 2 H+ [cytosol] + H2 [cytosol] + Menaquinone 8 [cytosol] -> Menaquinol 8 [cytosol] + 2 H+ [extracellular space]. Hydrogenase (menaquinone8: 2 protons), encoded by WP_005244676.1 or (WP_005244676.1 and WP_005244678.1) or (WP_005244642.1 and WP_005244670.1 and WP_005244678.1 and WP_005246900.1).
- H+ + NADH + 2 NADP+ + Ferredoxin (reduced form 4:2) -> NAD+ + 2 NADPH + Ferredoxin (oxidized form 4:2) in the cytosol. Ferredoxin : nadp reductase, encoded by WP_005239112.1.
- 2 H2 + NADP+ + Ferredoxin (oxidized form 4:2) <-> 3 H+ + NADPH + Ferredoxin (reduced form 4:2) in the cytosol. Ferredoxin NADPH linked hydrogenase, no gene assigned.
- FADH2 + 2 NAD+ + Ferredoxin (reduced form 4:2) <-> FAD + 2 NADH + Ferredoxin (oxidized form 4:2) in the cytosol. NAD:FAD oxidoreductase, encoded by WP_005240334.1 or WP_005240335.1.
- NADH + 2 Rubredoxin oxidized -> H+ + NAD+ + 2 Rubredoxin reduced in the cytosol. Rubredoxin oxidoreductase, encoded by WP_005241076.1 or (WP_005241076.1 and WP_005251084.1).
- 4 H+ + O2 + 4 Rubredoxin reduced -> 2 H2O + 4 Rubredoxin oxidized in the cytosol. Rubredoxin oxygen reductase, encoded by WP_005251084.1.